CHCC4895 (Chrats-Melkonian/mi_cheese): Amino acids and related molecules
Organism: an organism or community that the file does not name
12 reactions and 10 genes.
The model file names no subsystems; reactions are grouped by the subsystem or pathway that their identifiers have in BiGG, VMH, KEGG or MetaCyc, so a group may be only a fragment of its pathway.

1. Tetrahydrodipicolinate acetyltransferase (APATi), EC 2.3.1.-, 2.3.1.89
   Acetyl-CoA + H2O + 2,3,4,5-Tetrahydrodipicolinate => Coenzyme A + N Acetyl L 2 amino 6 oxopimelate  (cytosol)
   Genes: CHCC4895_ID_12_56

2. Acetyl L L diaminopimelate aminotransferase (APTA1i)
   L-Glutamate + N Acetyl L 2 amino 6 oxopimelate => 2-Oxoglutarate + N6 Acetyl LL 2 6 diaminopimelate  (cytosol)
   Genes: CHCC4895_ID_23_5

3. N6 acetyl LL 2 6 diaminoheptanedioate amidohydrolase (ADPDA)
   H2O + N6 Acetyl LL 2 6 diaminopimelate <=> LL-2,6-Diaminoheptanedioate + Acetate  (cytosol)
   Genes: CHCC4895_ID_12_57

4. Histidinol phosphate transaminase (HSTPTr), EC 2.6.1.9
   L-Glutamate + 3-(Imidazol-4-yl)-2-oxopropyl phosphate => 2-Oxoglutarate + H+ + L-Histidinol phosphate  (cytosol)
   Genes: CHCC4895_ID_9_38

5. Ornithine transacetylase (ORNTAC_1), EC 2.3.1.35
   N2-Acetyl-L-ornithine + L-Glutamate <=> N-Acetyl-L-glutamate + L Ornithine  (cytosol)
   Genes: CHCC4895_ID_3_81

6. Phosphoribosyl AMP cyclohydrolase (PRAMPC_1), EC 3.5.4.19
   H+ + H2O + 1-(5-Phosphoribosyl)-AMP => 1-(5-Phosphoribosyl)-5-[(5-phosphoribosylamino)methylideneamino]imidazole-4-carboxamide  (cytosol)
   Genes: CHCC4895_ID_9_34

7. O succinylhomoserine lyase  methanethiol (SHSL3), EC 4.2.99.9
   O-Succinyl-L-homoserine + Methanethiol => H+ + L-Methionine + Succinate  (cytosol)
   Genes: CHCC4895_ID_34_28

8. L methionine R oxide  H2O2 (METSR_R2)
   Hydrogen peroxide + L-Methionine => H2O + L methionine R oxide  (cytosol)
   Genes: CHCC4895_ID_7_30

9. L methionine R oxide reductase  trdrd (METSR_R1)
   Reduced thioredoxin + L methionine R oxide => H2O + L-Methionine + Oxidized thioredoxin  (cytosol)
   Genes: CHCC4895_ID_7_30

10. L methionine S oxide reductase  H2O2 (METSR_S2)
   Hydrogen peroxide + L-Methionine => H2O + L Methionine S oxide  (cytosol)
   Genes: CHCC4895_ID_5_112

11. L methionine S oxide reductase  trdrd (METSR_S1), EC 1.8.4.13, 1.8.4.14
   Reduced thioredoxin + L Methionine S oxide => H2O + L-Methionine + Oxidized thioredoxin  (cytosol)
   Genes: CHCC4895_ID_5_112

12. Tryptophanase  L cysteine (TRPAS1), EC 4.4.1.1, 4.4.1.28, 4.4.1.8
   L-Cysteine + H2O => H+ + Hydrogen sulfide + Ammonium + Pyruvate  (cytosol)
   Genes: CHCC4895_ID_38_2